Path2Models BMID000000140289: Reactions with no subsystem (part 2 of 6)
Organism: Azoarcus sp. (strain BH72)
753 reactions and 659 genes.

129. MNXR61449_i, EC 1.10.2.2
   2 a reduced c-type cytochrome + L-glutamine residue ⇌ an ubiquinol + 2 ferricytochrome c  (intracellular)
   Genes: MetaCyc_GCO7_1207_MONOMER or MetaCyc_GCO7_1208_MONOMER or MetaCyc_GCO7_1206_MONOMER

130. MNXR61961_i, EC 1.1.5.2
   beta-D-glucose + L-glutamine residue ⇌ an ubiquinol + D-glucono-1,5-lactone  (intracellular)

131. MNXR61914_i, EC 1.9.3.1
   2 H2O + 4 ferricytochrome c ⇌ 4 a reduced c-type cytochrome + dioxygen  (intracellular)
   Genes: MetaCyc_GCO7_1590_MONOMER or MetaCyc_GCO7_3548_MONOMER or MetaCyc_GCO7_3549_MONOMER or MetaCyc_GCO7_1587_MONOMER or MetaCyc_GCO7_3544_MONOMER

132. MNXR64192_i, EC 1.8.2.1
   H2O + 2 ferricytochrome c + HSO(3)(-) ⇌ 2 a reduced c-type cytochrome + sulfate  (intracellular)
   Genes: MetaCyc_GCO7_1387_MONOMER

133. aryl-sulfate sulfohydrolase (MNXR59230_i), EC 3.1.6.1
   H(+) + phenol + sulfate ⇌ aryl sulfate + H2O  (intracellular)
   Genes: MetaCyc_GCO7_3755_MONOMER
   KEGG R01243

134. MNXR63782_i, EC 1.4.3.4
   H2O + dioxygen + monoamine ⇌ hydrogen peroxide + aldehyde + an alkylamine  (intracellular)
   Genes: MetaCyc_GCO7_3029_MONOMER

135. MNXR37387_i, EC 1.1.2.8
   a primary alcohol + 2 an oxidized cytochrome c550 ⇌ aldehyde + 2 a reduced cytochrome c550  (intracellular)
   Genes: MetaCyc_GCO7_3089_MONOMER or MetaCyc_GCO7_3220_MONOMER or MetaCyc_GCO7_3267_MONOMER or MetaCyc_GCO7_4110_MONOMER

136. MNXR37386_i, EC 1.1.2.7
   2 an oxidized cytochrome cL + a primary alcohol ⇌ 2 a reduced cytochrome cL + aldehyde  (intracellular)
   Genes: MetaCyc_GCO7_3089_MONOMER or MetaCyc_GCO7_3217_MONOMER or MetaCyc_GCO7_3220_MONOMER or MetaCyc_GCO7_3267_MONOMER or MetaCyc_GCO7_4110_MONOMER

137. MNXR22524_i, EC 1.1.2.7
   2 H(+) + 2 a reduced cytochrome cL + formaldehyde ⇌ 2 an oxidized cytochrome cL + methanol  (intracellular)

138. methanol:hydrogen-peroxide oxidoreductase (MNXR4427_i), EC 1.11.1.21, 1.11.1.6, 1.11.1.7
   2 H2O + formaldehyde ⇌ methanol + hydrogen peroxide  (intracellular)
   Genes: azo3768 or azo2989
   KEGG R00602

139. MNXR62209_i, EC 3.1.1.1
   H2O + methyl (-)-jasmonate ⇌ H(+) + methanol + jasmonate  (intracellular)
   Genes: MetaCyc_GCO7_1667_MONOMER or MetaCyc_GCO7_3104_MONOMER

140. MNXR62022_i, EC 3.1.1.61
   methanol + peptidyl-glutamate ⇌ a protein-L-glutamate--O5-methyl-ester + H2O  (intracellular)
   Genes: MetaCyc_GCO7_648_MONOMER or MetaCyc_GCO7_1702_MONOMER

141. MNXR61903_i, EC 2.1.1.80
   S-adenosyl-L-methionine + peptidyl-glutamate ⇌ a protein-L-glutamate--O5-methyl-ester + S-adenosyl-L-homocysteine  (intracellular)
   Genes: MetaCyc_GCO7_649_MONOMER or MetaCyc_GCO7_1701_MONOMER

142. S-adenosyl-L-methionine:tRNA 5-methylaminomethyl-2-thiouridine methyltransferase (MNXR59168_i), EC 2.1.1.61
   H(+) + S-adenosyl-L-homocysteine + tRNA containing 5-methylaminomethyl-2-thiouridylate ⇌ S-adenosyl-L-methionine + a tRNA containing 5-aminomethyl-2-thiouridine  (intracellular)
   Genes: MetaCyc_GCO7_1728_MONOMER or MetaCyc_GCO7_3017_MONOMER
   KEGG R00601

143. MNXR57577_i, EC 4.1.99.17
   3 H(+) + 5'-deoxyadenosine + formate + L-methionine zwitterion + 4-amino-2-methyl-5-phosphonatomethylpyrimidine(2-) + carbon monoxide ⇌ S-adenosyl-L-methionine + 5-amino-1-(5-phosphonato-D-ribosyl)imidazol-3-ium  (intracellular)

144. MNXR49040_i, EC 2.8.1.6
   H(+) + biotin + 2 5'-deoxyadenosine + 2 L-methionine zwitterion + an unsulfurated sulfur acceptor ⇌ dethiobiotin(1-) + 2 S-adenosyl-L-methionine + S-sulfanyl-[acceptor]  (intracellular)
   Genes: MetaCyc_GCO7_3062_MONOMER

145. MNXR6043_i, EC 2.1.1.107
   S-adenosyl-L-homocysteine + precorrin-2(7-) ⇌ S-adenosyl-L-methionine + precorrin-1(8-)  (intracellular)
   Genes: MetaCyc_GCO7_1191_MONOMER or MetaCyc_GCO7_1241_MONOMER or MetaCyc_GCO7_3796_MONOMER

146. S-adenosyl-L-methionine:uroporphyrinogen-III C-methyltransferase (MNXR5475_i), EC 2.1.1.107
   H(+) + S-adenosyl-L-homocysteine + precorrin-1(8-) ⇌ S-adenosyl-L-methionine + uroporphyrinogen III(8-)  (intracellular)
   Genes: MetaCyc_GCO7_1191_MONOMER or MetaCyc_GCO7_1241_MONOMER or MetaCyc_GCO7_3796_MONOMER
   KEGG R07237

147. MNXR23718_i, EC 2.1.1.64
   H(+) + ubiquinol-7 + S-adenosyl-L-homocysteine ⇌ S-adenosyl-L-methionine + 3-demethylubiquinol-7  (intracellular)
   Genes: MetaCyc_GCO7_2835_MONOMER

148. MNXR13760_i, EC 2.1.1.64
   H(+) + S-adenosyl-L-homocysteine + ubiquinol-6 ⇌ S-adenosyl-L-methionine + 3-demethylubiquinol-6  (intracellular)
   Genes: MetaCyc_GCO7_2835_MONOMER

149. MNXR49698_i, EC 2.1.1.-
   S-adenosyl-L-homocysteine + a methylated methyl acceptor ⇌ S-adenosyl-L-methionine + a demethylated methyl acceptor  (intracellular)

150. S-Adenosyl-L-methionine:unsaturated-phospholipid methyltransferase (cyclizing) (MNXR19362_i), EC 2.1.1.79
   H(+) + S-adenosyl-L-homocysteine + a phospholipid cyclopropane fatty acid ⇌ a phospholipid olefinic fatty acid + S-adenosyl-L-methionine  (intracellular)
   Genes: MetaCyc_GCO7_1202_MONOMER or MetaCyc_GCO7_3556_MONOMER
   KEGG R03411

151. MNXR36765_i, EC 2.1.1.131
   2 H(+) + precorrin-4(8-) + S-adenosyl-L-homocysteine ⇌ S-adenosyl-L-methionine + precorrin-3B  (intracellular)
   Genes: MetaCyc_GCO7_3781_MONOMER or MetaCyc_GCO7_3782_MONOMER

152. MNXR37261_i, EC 1.14.13.83
   H2O + NAD(+) + precorrin-3B ⇌ H(+) + NADH(2-) + precorrin-3A(7-) + dioxygen  (intracellular)

153. acetyl-CoA:acetoin O-acetyltransferase (MNXR9077_i), EC 2.3.1.190
   H(+) + NADH(2-) + acetyl-CoA(4-) + acetaldehyde ⇌ CoA + acetoin + NAD(+)  (intracellular)
   Genes: MetaCyc_GCO7_1786_MONOMER or MetaCyc_GCO7_4112_MONOMER or MetaCyc_GCO7_4113_MONOMER
   KEGG R09524

154. MNXR19524_i, EC 2.4.2.37
   ADP-D-ribosyl-(dinitrogen reductase) + nicotinamide ⇌ a dinitrogen reductase + NAD(+)  (intracellular)
   Genes: MetaCyc_GCO7_783_MONOMER

155. MNXR19817_i, EC 3.2.2.24
   ADP-D-ribosyl-(dinitrogen reductase) ⇌ a dinitrogen reductase + ADP-D-ribose  (intracellular)
   Genes: MetaCyc_GCO7_776_MONOMER or MetaCyc_GCO7_2890_MONOMER

156. NAD+:poly(adenosine diphosphate D-ribose)ADP-D-ribosyltransferase (MNXR20577_i), EC 2.4.2.30
   H(+) + a ADP-D-ribosyl acceptor + nicotinamide ⇌ a ADP-D-ribosyl acceptor + NAD(+)  (intracellular)
   Genes: MetaCyc_GCO7_3230_MONOMER
   KEGG R04176

157. MNXR24084_i, EC 1.14.13.1
   2 H(+) + NADH(2-) + 4-chlorosalicylate + dioxygen ⇌ CO(2) + H2O + 4-chlorocatechol + NAD(+)  (intracellular)
   Genes: MetaCyc_GCO7_2668_MONOMER

158. MNXR24085_i, EC 1.14.13.1
   2 H(+) + NADH(2-) + 5-chlorosalicylate + dioxygen ⇌ CO(2) + H2O + 4-chlorocatechol + NAD(+)  (intracellular)
   Genes: MetaCyc_GCO7_2668_MONOMER

159. MNXR24112_i, EC 1.2.4.1
   H(+) + pyruvate + a [pyruvate dehydrogenase E2 protein] N6-lipoyl-L-lysine ⇌ CO(2) + a [pyruvate dehydrogenase E2 protein] N6-S-acetyldihydrolipoyl-L-lysine  (intracellular)
   Genes: MetaCyc_GCO7_1619_MONOMER

160. MNXR24111_i, EC 2.3.1.12
   CoA + a [pyruvate dehydrogenase E2 protein] N6-S-acetyldihydrolipoyl-L-lysine ⇌ a [pyruvate dehydrogenase E2 protein] N6-dihydrolipoyl-L-lysine + acetyl-CoA(4-)  (intracellular)
   Genes: MetaCyc_GCO7_1618_MONOMER or MetaCyc_GCO7_2541_MONOMER

161. MNXR24110_i, EC 1.8.1.4
   H(+) + NADH(2-) + a [pyruvate dehydrogenase E2 protein] N6-lipoyl-L-lysine ⇌ a [pyruvate dehydrogenase E2 protein] N6-dihydrolipoyl-L-lysine + NAD(+)  (intracellular)
   Genes: MetaCyc_GCO7_1617_MONOMER or MetaCyc_GCO7_1803_MONOMER

162. MNXR20832_i, EC 1.14.13.1
   2 H(+) + NADH(2-) + 5-methylsalicylate + dioxygen ⇌ CO(2) + H2O + NAD(+) + 4-methylcatechol  (intracellular)
   Genes: MetaCyc_GCO7_2668_MONOMER

163. MNXR22886_i, EC 4.1.1.72
   H(+) + 3-methyl-2-oxobutanoate ⇌ CO(2) + isobutyraldehyde  (intracellular)

164. MNXR22890_i, EC 1.1.1.1
   H(+) + NADH(2-) + isobutyraldehyde ⇌ isobutanol + NAD(+)  (intracellular)
   Genes: MetaCyc_GCO7_358_MONOMER or MetaCyc_GCO7_2217_MONOMER or MetaCyc_GCO7_2945_MONOMER or MetaCyc_GCO7_3426_MONOMER or MetaCyc_GCO7_3562_MONOMER

165. 1.14.13.3-RXN (_1.14.13.3-RXN)
   4-hydroxyphenylacetate + NADH(2-) + dioxygen + H(+) ⇌ (3,4-dihydroxyphenyl)acetate + NAD(+) + H2O  (intracellular)
   Genes: MetaCyc_GCO7_2189_MONOMER

166. MNXR24814_i, EC 1.14.13.-
   H2O + o-cresol + NAD(+) ⇌ H(+) + NADH(2-) + dioxygen + toluene  (intracellular)

167. MNXR20606_i, EC 1.14.13.-
   H(+) + NADH(2-) + dioxygen + o-cresol ⇌ 3-methylcatechol + H2O + NAD(+)  (intracellular)

168. MNXR21314_i, EC 1.13.11.2
   H(+) + 2-hydroxy-6-oxohepta-2,4-dienoate ⇌ 3-methylcatechol + dioxygen  (intracellular)
   Genes: MetaCyc_GCO7_2090_MONOMER or MetaCyc_GCO7_2104_MONOMER or MetaCyc_GCO7_2684_MONOMER

169. D-Amino-acid:oxygen oxidoreductase (deaminating) (MNXR14787_i), EC 1.4.3.2, 1.4.3.3
   H2O + dioxygen + a D-amino acid ⇌ NH4(+) + hydrogen peroxide + a 2-oxocarboxylate  (intracellular)
   Genes: MetaCyc_GCO7_1728_MONOMER or MetaCyc_GCO7_2165_MONOMER
   KEGG R01340

170. (S)-2-Hydroxy-acid:oxygen 2-oxidoreductase (MNXR14788_i), EC 1.1.3.15
   hydrogen peroxide + a 2-oxocarboxylate ⇌ a (2S)-2-hydroxycarboxylate + dioxygen  (intracellular)
   Genes: MetaCyc_GCO7_855_MONOMER
   KEGG R01341

171. MNXR62280_i, EC 1.4.3.4
   H2O + dioxygen + 5-MeOT ⇌ NH4(+) + hydrogen peroxide + 5-methoxyindoleacetaldehyde  (intracellular)
   Genes: MetaCyc_GCO7_3029_MONOMER

172. R314-RXN
   nicotinamide + H2O ⇌ H(+) + NH4(+) + nicotinate  (intracellular)
   Genes: MetaCyc_GCO7_2202_MONOMER or MetaCyc_GCO7_2603_MONOMER

173. Monocarboxylic acid amide amidohydrolase (MNXR35946_i), EC 3.5.1.4
   H2O + monocarboxylic acid amide ⇌ H(+) + NH4(+) + fatty acid anion  (intracellular)
   Genes: MetaCyc_GCO7_2202_MONOMER or MetaCyc_GCO7_2603_MONOMER
   KEGG R03909

174. Carboxylic-ester hydrolase (MNXR59173_i), EC 3.1.1.1
   H(+) + fatty acid anion + a primary alcohol ⇌ carboxylic ester + H2O  (intracellular)
   Genes: MetaCyc_GCO7_1667_MONOMER or MetaCyc_GCO7_3104_MONOMER
   KEGG R00630

175. MNXR63220_i, EC 1.2.1.3
   H2O + fatty aldehyde + NAD(+) ⇌ H(+) + NADH(2-) + fatty acid anion  (intracellular)

176. aldehyde:ferredoxin oxidoreductase (MNXR57133_i), EC 1.2.7.5
   3 H(+) + 2 reduced ferredoxin + fatty acid anion ⇌ 2 oxidized ferredoxin + H2O + aldehyde  (intracellular)
   Genes: MetaCyc_GCO7_3175_MONOMER
   KEGG R07158

177. hydrogen:ferredoxin oxidoreductase (MNXR56779_i), EC 1.12.7.2, 1.12.99.-
   2 H(+) + reduced ferredoxin ⇌ oxidized ferredoxin + H2  (intracellular)
   Genes: MetaCyc_GCO7_4032_MONOMER or MetaCyc_GCO7_4052_MONOMER or MetaCyc_GCO7_4053_MONOMER or MetaCyc_GCO7_4031_MONOMER
   KEGG R00019

178. MNXR57132_i, EC 1.2.7.4
   H(+) + CO(2) + reduced ferredoxin ⇌ oxidized ferredoxin + H2O + carbon monoxide  (intracellular)

179. MNXR61853_i, EC 2.3.1.169
   CoA + a [methyl-Co(III) corrinoid Fe-S protein] + carbon monoxide ⇌ acetyl-CoA(4-) + a [Co(I) corrinoid Fe-S protein]  (intracellular)

180. MNXR20546_i, EC 2.1.1.258
   5-methyltetrahydrofolate(2-) + a [Co(I) corrinoid Fe-S protein] ⇌ (6S)-5,6,7,8-tetrahydrofolate + a [methyl-Co(III) corrinoid Fe-S protein]  (intracellular)

181. R09093 (MNXR18591_i)
   (6R)-5,10-methylenetetrahydrofolate + H2O ⇌ formaldehyde + (6S)-5,6,7,8-tetrahydrofolate  (intracellular)
   KEGG R09093

182. MNXR22523_i, EC 1.4.9.1
   H2O + an oxidized amicyanin + methylammonium ⇌ NH4(+) + a reduced amicyanin + formaldehyde  (intracellular)
   Genes: MetaCyc_GCO7_1485_MONOMER or MetaCyc_GCO7_2503_MONOMER or MetaCyc_GCO7_2506_MONOMER

183. MNXR20390_i, EC 2.1.2.10
   a [glycine-cleavage complex H protein] N6-aminomethyldihydrolipoyl-L-lysine + (6S)-5,6,7,8-tetrahydrofolate ⇌ a [glycine-cleavage complex H protein] N6-dihydrolipoyl-L-lysine + NH4(+) + (6R)-5,10-methylenetetrahydrofolate  (intracellular)
   Genes: MetaCyc_GCO7_1533_MONOMER or MetaCyc_GCO7_1839_MONOMER

184. MNXR23378_i, EC 1.8.1.4
   H(+) + NADH(2-) + a [glycine-cleavage complex H protein] N6-lipoyl-L-lysine ⇌ a [glycine-cleavage complex H protein] N6-dihydrolipoyl-L-lysine + NAD(+)  (intracellular)
   Genes: MetaCyc_GCO7_1617_MONOMER or MetaCyc_GCO7_1803_MONOMER

185. Quinolin-2-ol,NADH:oxygen oxidoreductase (8-hydroxylating) (MNXR9733_i), EC 1.14.13.61
   H2O + quinoline-2,8-diol + NAD(+) ⇌ H(+) + NADH(2-) + quinolin-2-ol + dioxygen  (intracellular)
   Genes: MetaCyc_GCO7_2206_MONOMER
   KEGG R05158

186. NADH:acceptor oxidoreductase (MNXR56309_i), EC 1.6.99.3, 1.6.99.5
   H(+) + NADH(2-) + an oxidized electron acceptor ⇌ AH2 + NAD(+)  (intracellular)
   Genes: MetaCyc_GCO7_1015_MONOMER or MetaCyc_GCO7_1016_MONOMER or MetaCyc_GCO7_2012_MONOMER or MetaCyc_GCO7_2080_MONOMER or MetaCyc_GCO7_1075_MONOMER
   KEGG R00281

187. 1.14.99.30-RXN (_1.14.99.30-RXN)
   neurosporene + dioxygen + AH2 ⇌ lycopene + 2 H2O + an oxidized electron acceptor  (intracellular)
   Genes: MetaCyc_GCO7_1365_MONOMER

188. MNXR62512_i
   lycopene + an oxidized electron acceptor ⇌ AH2 + all-trans-3,4-didehydrolycopene  (intracellular)
   Genes: MetaCyc_GCO7_1365_MONOMER

189. MNXR64202_i, EC 1.14.13.-
   H2O + 4-methylphenol + an oxidized electron acceptor ⇌ AH2 + dioxygen + toluene  (intracellular)

190. D-Sorbitol:(acceptor) 1-oxidoreductase (MNXR59278_i), EC 1.1.99.21
   AH2 + L-sorbopyranose ⇌ D-glucitol + an oxidized electron acceptor  (intracellular)
   KEGG R01697

191. L-sorbose:acceptor 1-oxidoreductase (MNXR61183_i), EC 1.1.99.32
   AH2 + L-xylo-hexos-2-ulose ⇌ L-sorbopyranose + an oxidized electron acceptor  (intracellular)
   KEGG R09551

192. MNXR62038_i, EC 1.1.99.-
   chloroacetaldehyde + AH2 ⇌ 2-chloroethanol + an oxidized electron acceptor  (intracellular)

193. Isoquinoline:acceptor 1-oxidoreductase (hydroxylating) (MNXR56450_i), EC 1.3.99.16
   H2O + isoquinoline + an oxidized electron acceptor ⇌ AH2 + isoquinolin-1(2H)-one  (intracellular)
   Genes: MetaCyc_GCO7_269_MONOMER or MetaCyc_GCO7_268_MONOMER
   KEGG R05151

194. MNXR63433_i, EC 1.3.99.-
   AH2 + neurosporene ⇌ all-trans-zeta-carotene + an oxidized electron acceptor  (intracellular)

195. 4-cresol:acceptor oxidoreductase (methyl-hydroxylating) (MNXR56746_i), EC 1.17.99.1
   H2O + 4-methylphenol + an oxidized electron acceptor ⇌ 2 H(+) + AH2 + 4-hydroxybenzaldehyde  (intracellular)
   KEGG R07223

196. benzoyl-CoA,NADPH:oxygen oxidoreductase (3-hydroxylating) (MNXR9732_i), EC 1.14.13.58
   H(+) + benzoyl-CoA + dioxygen + NADPH ⇌ 3-hydroxybenzoyl-CoA(4-) + H2O + NADP(+)  (intracellular)
   Genes: MetaCyc_GCO7_3303_MONOMER
   KEGG R02449

197. MNXR17110_i, EC 1.-.-.-
   H(+) + GDP-4-dehydro-6-L-deoxygalactose + NADPH ⇌ GDP-beta-L-fucose(2-) + NADP(+)  (intracellular)
   Genes: MetaCyc_GCO7_3831_MONOMER or MetaCyc_GCO7_3844_MONOMER

198. benzoyl-CoA,NADPH:oxygen oxidoreductase (2,3-hydroxylating) (MNXR9020_i), EC 1.14.12.21
   H(+) + benzoyl-CoA + dioxygen + NADPH ⇌ 2,3-dihydroxy-2,3-dihydrobenzoyl-CoA(4-) + NADP(+)  (intracellular)
   KEGG R09555

199. MNXR37353_i, EC 4.1.2.44
   H(+) + H2O + 2,3-dihydroxy-2,3-dihydrobenzoyl-CoA(4-) ⇌ formate + 3,4-dehydroadipyl-CoA semialdehyde  (intracellular)
   Genes: MetaCyc_GCO7_3301_MONOMER

200. MNXR62274_i, EC 1.2.1.77
   H2O + NADP(+) + 3,4-dehydroadipyl-CoA semialdehyde ⇌ 2 H(+) + NADPH + cis-3,4-dehydroadipyl-CoA  (intracellular)

201. MNXR63202_i
   2 H(+) + 2,3-didehydroadipoyl-CoA ⇌ cis-3,4-dehydroadipyl-CoA  (intracellular)

202. Formyl-L-methionyl peptide amidohydrolase (MNXR7342_i), EC 3.5.1.88
   H2O + formyl-L-methionyl peptide ⇌ H(+) + formate + methionyl peptide  (intracellular)
   Genes: MetaCyc_GCO7_346_MONOMER or MetaCyc_GCO7_3855_MONOMER
   KEGG R05635

203. GTP 7,8-8,9-dihydrolase (MNXR2834_i), EC 3.5.4.16
   H2O + GTP ⇌ H(+) + formate + 7,8-dihydroneopterin 3'-triphosphate(4-)  (intracellular)
   Genes: MetaCyc_GCO7_2379_MONOMER or MetaCyc_GCO7_3754_MONOMER
   KEGG R00424

204. glycinamide ribonucleotide transformylase (MNXR2552_i), EC 2.1.2.-
   H(+) + N(2)-formyl-N(1)-(5-phospho-D-ribosyl)glycinamide(2-) + ADP + phosphate ⇌ ATP + formate + N(1)-(5-phospho-D-ribosyl)glycinamide(1-)  (intracellular)
   Genes: MetaCyc_GCO7_1515_MONOMER or MetaCyc_GCO7_3369_MONOMER
   KEGG R06974

205. MNXR24265_i, EC 1.6.5.-
   3 H(+) + methyl-1,4-benzoquinone + NADPH ⇌ methyl-1,4-benzoquinol + NADP(+)  (intracellular)
   Genes: MetaCyc_GCO7_1723_MONOMER or MetaCyc_GCO7_3287_MONOMER

206. NADPH2:quinone oxidoreductase (MNXR35716_i), EC 1.6.5.5
   a quinone + NADPH ⇌ NADP(+) + semiquinone  (intracellular)
   Genes: MetaCyc_GCO7_3287_MONOMER or MetaCyc_GCO7_3453_MONOMER
   KEGG R02364

207. NADPH:quinone oxidoreductase (MNXR60400_i), EC 1.6.5.10, 1.6.5.2
   H(+) + a quinone + NADPH ⇌ a quinol + NADP(+)  (intracellular)
   Genes: MetaCyc_GCO7_3287_MONOMER or MetaCyc_GCO7_1723_MONOMER or MetaCyc_GCO7_1829_MONOMER
   KEGG R07359

208. MNXR37177_i, EC 1.1.5.4
   a quinone + (S)-malate ⇌ a quinol + oxaloacetate  (intracellular)

209. citrate oxaloacetate-lyase (forming acetate from the pro-S carboxymethyl group of citrate) (MNXR1171_i), EC 4.1.3.6
   citrate ⇌ acetate + oxaloacetate  (intracellular)
   Genes: azo1546 or azo1554 or MetaCyc_GCO7_1792_MONOMER
   KEGG R00362

210. O3-acetyl-L-serine:thiosulfate 2-amino-2-carboxyethyltransferase (reducing, L-cysteine-forming) (MNXR15807_i), EC 2.5.1.47, 2.5.1.49, 4.2.99.8
   H(+) + thioredoxin + trioxidosulfanidosulfate(1-) + O-acetyl-L-serine zwitterion ⇌ thioredoxin disulfide + acetate + L-cysteine zwitterion + HSO(3)(-)  (intracellular)
   Genes: azo1077 or azo2399 or azo0472 or azo1422 or azo2193
   KEGG R04859

211. MNXR61935_i, EC 3.1.1.6
   H2O + 13-sophorosyloxydocosanoate 6',6''-diacetate ⇌ H(+) + acetate + 13-[O(2')-β-D-glucopyranosyl-β-D-glucopyranosyloxy]docosanoate O(6'')-acetate  (intracellular)
   Genes: MetaCyc_GCO7_2607_MONOMER

212. MNXR61934_i, EC 3.1.1.6
   H2O + 13-[O(2')-β-D-glucopyranosyl-β-D-glucopyranosyloxy]docosanoate O(6'')-acetate ⇌ H(+) + acetate + 13-[O(2')-β-D-glucopyranosyl-β-D-glucopyranosyloxy]docosanoate  (intracellular)
   Genes: MetaCyc_GCO7_2607_MONOMER

213. Acetic-ester acetylhydrolase (MNXR59172_i), EC 3.1.1.6
   H2O + acetyl ester ⇌ H(+) + acetate + a primary alcohol  (intracellular)
   Genes: MetaCyc_GCO7_2607_MONOMER
   KEGG R00628

214. MNXR37148_i, EC 3.8.1.5
   halide + a primary alcohol ⇌ 1-haloalkanes + H2O  (intracellular)
   Genes: MetaCyc_GCO7_3290_MONOMER

215. Glycerophosphodiester glycerophosphohydrolase (MNXR59196_i), EC 3.1.4.46
   H2O + glycerol 1-phosphodiester ⇌ H(+) + sn-glycerol 3-phosphate(2-) + a primary alcohol  (intracellular)
   Genes: MetaCyc_GCO7_3096_MONOMER or MetaCyc_GCO7_1259_MONOMER
   KEGG R00857

216. phosphate-monoester phosphohydrolase (MNXR56440_i), EC 3.1.3.1, 3.1.3.2
   a primary alcohol + phosphate ⇌ phosphate monoester (0) + H2O  (intracellular)
   Genes: MetaCyc_GCO7_4100_MONOMER or MetaCyc_GCO7_1333_MONOMER
   KEGG R00626

217. MNXR61891_i, EC 3.2.1.31
   acceptor beta-D-glucuronoside + H2O ⇌ a primary alcohol + D-glucuronate  (intracellular)

218. MNXR63926_i, EC 1.11.1.15
   thioredoxin + alkyl hydroperoxide ⇌ thioredoxin disulfide + H2O + a primary alcohol  (intracellular)
   Genes: MetaCyc_GCO7_352_MONOMER

219. MNXR61450_i, EC 1.11.1.15
   [protein]-disulfide + H2O + a primary alcohol ⇌ alkyl hydroperoxide + 2 peptidyl-cysteine  (intracellular)
   Genes: MetaCyc_GCO7_2909_MONOMER

220. MNXR62107_i, EC 1.8.1.-
   H2O + NAD(+) + a primary alcohol ⇌ H(+) + NADH(2-) + alkyl hydroperoxide  (intracellular)
   Genes: MetaCyc_GCO7_1015_MONOMER or MetaCyc_GCO7_1016_MONOMER

221. MNXR37719_i, EC 1.5.1.-
   5,6,7,8-tetrahydrobiopterin + NAD(+) ⇌ H(+) + NADH(2-) + 7,8-dihydrobiopterin  (intracellular)

222. MNXR37718_i, EC 4.2.1.96
   4a-hydroxytetrahydrobiopterin ⇌ H2O + 7,8-dihydrobiopterin  (intracellular)
   Genes: MetaCyc_GCO7_2542_MONOMER

223. MNXR22914_i, EC 1.1.1.1
   H(+) + NADH(2-) + 3-methylthiopropanal ⇌ 3-methylthiopropanol + NAD(+)  (intracellular)
   Genes: MetaCyc_GCO7_358_MONOMER or MetaCyc_GCO7_2217_MONOMER or MetaCyc_GCO7_2945_MONOMER or MetaCyc_GCO7_3426_MONOMER or MetaCyc_GCO7_3562_MONOMER

224. MNXR62429_i, EC 1.1.1.35
   H(+) + NADH(2-) + acetoacetyl-CoA ⇌ (S)-3-hydroxybutanoyl-CoA(4-) + NAD(+)  (intracellular)

225. MNXR61626_i, EC 1.1.1.157
   H(+) + NADPH + acetoacetyl-CoA ⇌ (S)-3-hydroxybutanoyl-CoA(4-) + NADP(+)  (intracellular)
   Genes: MetaCyc_GCO7_547_MONOMER or MetaCyc_GCO7_1274_MONOMER or MetaCyc_GCO7_3285_MONOMER

226. MNXR62581_i, EC 1.6.5.2
   H(+) + plastoquinone-9 + NADPH ⇌ plastoquinol-9 + NADP(+)  (intracellular)

227. MNXR21412_i, EC 1.3.5.5
   2 plastoquinol-9 + 9,9',15-tri-cis-zeta-carotene ⇌ 2 plastoquinone-9 + 15-cis-phytoene  (intracellular)
   Genes: MetaCyc_GCO7_1365_MONOMER

228. 5,6,7,8-Tetrahydrobiopterin:NADP+ oxidoreductase (MNXR7653_i), EC 1.5.1.33
   5,6,7,8-tetrahydrobiopterin + 2 NADP(+) ⇌ 2 H(+) + biopterin + 2 NADPH  (intracellular)
   Genes: MetaCyc_GCO7_732_MONOMER
   KEGG R01812

229. MNXR64039_i, EC 1.1.1.100
   H(+) + a cis-delta13-3-oxo-C32:1-[acp] + NADPH ⇌ a cis-delta13-3-hydroxyC32:1-[acp] + NADP(+)  (intracellular)
   Genes: MetaCyc_GCO7_1871_MONOMER or MetaCyc_GCO7_4159_MONOMER

230. MNXR11371_i, EC 1.1.1.274
   H(+) + ethyl-2-methylacetoacetate + NADPH ⇌ ethyl-(2R)-methyl-(3S)-hydroxybutanoate + NADP(+)  (intracellular)
   Genes: MetaCyc_GCO7_3876_MONOMER

231. RXN0-300
   D-glycerate + NADP(+) ⇌ H(+) + 3-hydroxypyruvate + NADPH  (intracellular)
   Genes: MetaCyc_GCO7_1408_MONOMER

232. MNXR23892_i, EC 1.1.1.100
   H(+) + a 3-oxo-cis-vaccenoyl-[acp] + NADPH ⇌ a (R)-3-hydroxy-cis-vaccenoyl-[acp] + NADP(+)  (intracellular)

233. MNXR64021_i, EC 1.1.1.100
   H(+) + a cis-delta11-3-oxo-C30:1-[acp] + NADPH ⇌ a cis-delta11-3-hydroxyC30:1-[acp] + NADP(+)  (intracellular)
   Genes: MetaCyc_GCO7_1871_MONOMER or MetaCyc_GCO7_4159_MONOMER

234. MNXR23868_i, EC 1.1.1.100
   H(+) + NADPH + a 3-oxo-octanoyl-[acp] ⇌ a (R)-3-hydroxyoctanoyl-[acp] + NADP(+)  (intracellular)
   Genes: MetaCyc_GCO7_1871_MONOMER or MetaCyc_GCO7_4159_MONOMER

235. MNXR20007_i, EC 4.2.1.59
   H2O + a trans oct-2-enoyl-[acp] ⇌ a (R)-3-hydroxyoctanoyl-[acp]  (intracellular)

236. MNXR23888_i, EC 1.1.1.100
   H(+) + a 3-oxo-petroslinoyl-[acp] + NADPH ⇌ a (R)-3-hydroxypetroselinoyl-[acp] + NADP(+)  (intracellular)
   Genes: MetaCyc_GCO7_1871_MONOMER or MetaCyc_GCO7_4159_MONOMER

237. MNXR64079_i, EC 1.1.1.100
   H(+) + a cis,cis-delta17,29-3-oxo-C48:2-[acp] + NADPH ⇌ a cis,cis-delta17,29-3-hydroxyC48:2-[acp] + NADP(+)  (intracellular)
   Genes: MetaCyc_GCO7_1871_MONOMER or MetaCyc_GCO7_4159_MONOMER

238. MNXR64075_i, EC 1.1.1.100
   H(+) + a cis,cis-delta11,23-3-oxo-C42:2-[acp] + NADPH ⇌ a cis,cis-delta11,23-3-hydroxyC42:2-[acp] + NADP(+)  (intracellular)
   Genes: MetaCyc_GCO7_1871_MONOMER or MetaCyc_GCO7_4159_MONOMER

239. S-(hydroxymethyl)glutathione:NADP+ oxidoreductase (MNXR8605_i), EC 1.1.1.284
   H(+) + NADPH + S-formylglutathionate(1-) ⇌ S-(hydroxymethyl)glutathione(1-) + NADP(+)  (intracellular)
   Genes: MetaCyc_GCO7_3868_MONOMER
   KEGG R07140

240. MNXR64056_i, EC 1.1.1.100
   H(+) + a cis,cis-delta7,25-3-oxo-C44:2-[acp] + NADPH ⇌ a cis,cis-delta7,25-3-hydroxyC44:2-[acp] + NADP(+)  (intracellular)
   Genes: MetaCyc_GCO7_1871_MONOMER or MetaCyc_GCO7_4159_MONOMER

241. MNXR64035_i, EC 1.1.1.100
   H(+) + a cis-delta9-3-oxo-C28:1-[acp] + NADPH ⇌ a cis-delta9-3-hydroxyC28:1-[acp] + NADP(+)  (intracellular)
   Genes: MetaCyc_GCO7_1871_MONOMER or MetaCyc_GCO7_4159_MONOMER

242. MNXR23864_i, EC 1.1.1.100
   H(+) + NADPH + a 3-oxo-hexanoyl-[acp] ⇌ an (R)-3-hydroxyhexanoyl-[acp] + NADP(+)  (intracellular)
   Genes: MetaCyc_GCO7_1871_MONOMER or MetaCyc_GCO7_4159_MONOMER

243. MNXR23865_i, EC 4.2.1.59
   H2O + a trans hex-2-enoyl-[acp] ⇌ an (R)-3-hydroxyhexanoyl-[acp]  (intracellular)

244. MNXR20969_i, EC 1.1.1.100
   H(+) + a 3-oxo-cis-Δ9-hexadecenoyl-[acp] + NADPH ⇌ a 3R-hydroxy cis Δ9-hexadecenoyl-[acp] + NADP(+)  (intracellular)
   Genes: MetaCyc_GCO7_1871_MONOMER or MetaCyc_GCO7_4159_MONOMER

245. MNXR20970_i, EC 4.2.1.59
   a 3R-hydroxy cis Δ9-hexadecenoyl-[acp] ⇌ a trans-Δ3-cis-Δ9-hexadecenoyl-[acp] + H2O  (intracellular)

246. MNXR20971_i, EC 1.3.1.10
   H(+) + a trans-Δ3-cis-Δ9-hexadecenoyl-[acp] + NADPH ⇌ NADP(+) + a palmitoleoyl-[acp]  (intracellular)

247. MNXR37888_i, EC 3.1.2.14
   H2O + a palmitoleoyl-[acp] ⇌ H(+) + holo-[acyl-carrier protein] + palmitoleate  (intracellular)

248. MNXR37480_i
   a DsrEFH complex + a perthiol ⇌ [DsrEFH complex] persulfide + holo-[acyl-carrier protein]  (intracellular)

249. MNXR21810_i
   a DsrEFH complex + [DsrC] persulfide ⇌ [DsrEFH complex] persulfide + a DsrC sulfur carrier protein  (intracellular)

250. MNXR37890_i, EC 3.1.2.14
   H(+) + cis-vaccenate + holo-[acyl-carrier protein] ⇌ a cis-vaccenoyl-[acp] + H2O  (intracellular)

251. MNXR23894_i
   H(+) + a cis-vaccen-2-enoyl-[acp] + NADPH ⇌ a cis-vaccenoyl-[acp] + NADP(+)  (intracellular)

252. MNXR64091_i, EC 1.1.1.100
   H(+) + a cis,cis-delta19,31-3-oxo-C50:2-[acp] + NADPH ⇌ a cis,cis-delta19,31-3-hydroxyC50:2-[acp] + NADP(+)  (intracellular)
   Genes: MetaCyc_GCO7_1871_MONOMER or MetaCyc_GCO7_4159_MONOMER

253. RXN-11766
   a 3-oxoacyl-[acp] + NADPH + H(+) ⇌ a (3R)-3-hydroxyacyl-[acyl-carrier protein] + NADP(+)  (intracellular)
   Genes: MetaCyc_GCO7_1871_MONOMER or MetaCyc_GCO7_4159_MONOMER

254. MNXR19611_i, EC 4.2.1.59
   H2O + a trans-2-enoyl-[acyl-carrier protein] ⇌ a (3R)-3-hydroxyacyl-[acyl-carrier protein]  (intracellular)

255. MNXR19616_i, EC 1.1.1.100
   H(+) + NADPH + a 3-oxoacyl-[acp] ⇌ NADP(+) + a (3R)-3-hydroxyacyl-[acyl-carrier protein]  (intracellular)
   Genes: MetaCyc_GCO7_1871_MONOMER or MetaCyc_GCO7_4159_MONOMER

256. MNXR64011_i, EC 1.1.1.100
   H(+) + a cis,cis-delta13,31-3-oxo-C50:2-[acp] + NADPH ⇌ a cis,cis-delta13,31-3-hydroxy C50:2-[acp] + NADP(+)  (intracellular)
   Genes: MetaCyc_GCO7_1871_MONOMER or MetaCyc_GCO7_4159_MONOMER